One subsystem of Nitrosococcus oceani ATCC 19707 SEED model (ModelSEED/ProjectNotebooks), a genome-scale metabolic model of Nitrosococcus oceani ATCC 19707: 21 reactions and 11 genes.

1. ATP:CMP phosphotransferase, EC 2.7.4.14
   ATP + CMP <-> ADP + CDP  (cytosol)
   Genes: peg.10

2. ATP:nucleoside-diphosphate phosphatransferase, EC 2.7.4.6
   ATP + CDP <-> ADP + CTP  (cytosol)
   Genes: peg.1051

3. UTP:ammonia ligase(ADP-forming), EC 6.3.4.2
   ATP + NH3 + UTP <-> ADP + Phosphate + CTP + 2 H+  (cytosol)
   Genes: peg.780

4. CTP aminohydrolase, EC 3.5.4.13
   H2O + CTP + H+ -> NH3 + UTP  (cytosol)
   Genes: peg.430

5. UTP:ammonia ligase(ADP-forming), EC 6.3.4.2
   H2O + ATP + L-Glutamine + UTP -> ADP + Phosphate + L-Glutamate + CTP + 2 H+  (cytosol)
   Genes: peg.780

6. ATP:nucleoside-diphosphate phosphatransferase, EC 2.7.4.6
   ATP + UDP <-> ADP + UTP  (cytosol)
   Genes: peg.1051

7. ATP:nucleoside-diphosphate phosphatransferase, EC 2.7.4.6
   ATP + IDP <-> ADP + ITP  (cytosol)
   Genes: peg.1051

8. 2'-Deoxycytidine 5'-monophosphate phosphohydrolase, EC 3.1.3.5
   H2O + dCMP -> Phosphate + H+ + Deoxycytidine  (cytosol)
   Genes: peg.1442

9. 5,10-Methylenetetrahydrofolate:dUMP C-methyltransferase, EC 2.1.1.45
   5-10-Methylenetetrahydrofolate + dUMP -> dTMP + Dihydrofolate  (cytosol)
   Genes: peg.552

10. ATP:dTMP phosphotransferase, EC 2.7.4.9
   ATP + dTMP <-> ADP + dTDP  (cytosol)
   Genes: peg.2168 or peg.2622

11. ATP:nucleoside-diphosphate phosphatransferase, EC 2.7.4.6
   ATP + dTDP <-> ADP + TTP  (cytosol)
   Genes: peg.1051

12. Thymidylate 5'-phosphohydrolase, EC 3.1.3.5
   H2O + dTMP -> Phosphate + H+ + Thymidine  (cytosol)
   Genes: peg.1442

13. Thymidine:orthophosphate deoxyribosyltransferase, EC 2.4.2.4
   Phosphate + H+ + Thymidine <-> Thymine + deoxyribose-1-phosphate  (cytosol)
   Genes: peg.2680

14. TRDR, EC 1.8.1.9
   NADPH + H+ + trdox <-> NADP + trdrd  (cytosol)
   Genes: peg.348

15. ATP:CMP phosphotransferase, EC 2.7.4.14
   ATP + dCMP <-> ADP + dCDP  (cytosol)
   Genes: peg.10

16. ATP:nucleoside-diphosphate phosphatransferase, EC 2.7.4.6
   ATP + dCDP <-> ADP + dCTP  (cytosol)
   Genes: peg.1051

17. dCTP aminohydrolase, EC 3.5.4.13
   H2O + H+ + dCTP -> NH3 + dUTP  (cytosol)
   Genes: peg.430

18. ATP:nucleoside-diphosphate phosphatransferase, EC 2.7.4.6
   ATP + dUDP <-> ADP + dUTP  (cytosol)
   Genes: peg.1051

19. UMP:pyrophosphate phosphoribosyltransferase, EC 2.4.2.9
   Uracil + PRPP -> PPi + UMP  (cytosol)
   Genes: peg.457

20. Uridine 5'-monophosphate phosphohydrolase, EC 3.1.3.5
   H2O + UMP -> Phosphate + H+ + Uridine  (cytosol)
   Genes: peg.1442

21. Cytidine-5'-monophosphate phosphohydrolase, EC 3.1.3.5
   H2O + CMP -> Phosphate + H+ + Cytidine  (cytosol)
   Genes: peg.1442

Genes: peg.1442, peg.2168, peg.2622, peg.10, peg.1051, peg.552, peg.348, peg.2680, peg.430, peg.780, peg.457

Subsystem: pyrimidine conversions